SRR9220302.asm1 (Gibbons-Lab/2021_microbiome_course_data): Amino acids and related molecules
Organism: an organism or community that the file does not name
16 reactions and 10 genes.
The model file names no subsystems; reactions are grouped by the subsystem or pathway that their identifiers have in BiGG, VMH, KEGG or MetaCyc, so a group may be only a fragment of its pathway.

- Acetyl-CoA + H2O + 2,3,4,5-Tetrahydrodipicolinate <-> N Acetyl L 2 amino 6 oxopimelate + CoA in the cytosol. Tetrahydrodipicolinate acetyltransferase (EC 2.3.1.-, 2.3.1.89), no gene assigned.
- N Acetyl L 2 amino 6 oxopimelate + L-Glutamate -> N6 Acetyl LL 2 6 diaminopimelate + 2-Oxoglutarate in the cytosol. Acetyl L L diaminopimelate aminotransferase, encoded by k141_69_14.
- N6 Acetyl LL 2 6 diaminopimelate + H2O <-> LL-2,6-Diaminoheptanedioate + Acetate in the cytosol. N6 acetyl LL 2 6 diaminoheptanedioate amidohydrolase, no gene assigned.
- (R)-2,3-Dihydroxy-3-methylpentanoate -> R 2 Oxo 3 methylpentanoate + H2O in the cytosol. Dihydroxy acid dehydratase  2 3 dihydroxy 3 methylpentanoate, encoded by k141_42_159.
- H2O + L-Isoleucine + NAD+ <-> R 2 Oxo 3 methylpentanoate + H+ + NADH + Ammonium in the cytosol. Isoleucine dehydrogenase (EC 1.4.1.20, 1.4.1.9), no gene assigned.
- L-Glutamine + 5-[(5-phospho-1-deoxyribulos-1-ylamino)methylideneamino]-1-(5-phosphoribosyl)imidazole-4-carboxamide -> 5-Amino-1-(5-Phospho-D-ribosyl)imidazole-4-carboxamide + D-erythro-1-(Imidazol-4-yl)glycerol 3-phosphate + L-Glutamate + H+ in the cytosol. Imidazole glycerol 3 phosphate synthase (EC 2.4.2.-, 4.1.3.-), encoded by k141_6_17 or (k141_39_8 and k141_6_17).
- D-erythro-1-(Imidazol-4-yl)glycerol 3-phosphate -> H2O + 3-(Imidazol-4-yl)-2-oxopropyl phosphate in the cytosol. Imidazoleglycerol phosphate dehydratase (EC 4.2.1.19), encoded by k141_39_6.
- N2-Acetyl-L-ornithine + L-Glutamate <-> N-Acetyl-L-glutamate + L Ornithine in the cytosol. Ornithine transacetylase (EC 2.3.1.35), encoded by k141_59_88.
- Carbamoyl phosphate + L Ornithine <-> L-Citrulline + H+ + Phosphate in the cytosol. Ornithine carbamoyltransferase (EC 2.1.3.3), encoded by k141_59_91.
- L Methionine S oxide + Reduced thioredoxin -> H2O + L-Methionine + Oxidized thioredoxin in the cytosol. L methionine S oxide reductase  trdrd (EC 1.8.4.13, 1.8.4.14), encoded by k141_63_2.
- Hydrogen peroxide + L-Methionine -> H2O + L methionine R oxide in the cytosol. L methionine R oxide  H2O2, encoded by k141_63_2.
- L methionine R oxide + Reduced thioredoxin -> H2O + L-Methionine + Oxidized thioredoxin in the cytosol. L methionine R oxide reductase  trdrd, encoded by k141_63_2.
- H2O + 1-(5-Phosphoribosyl)-AMP -> 1-(5-Phosphoribosyl)-5-[(5-phosphoribosylamino)methylideneamino]imidazole-4-carboxamide in the cytosol. Phosphoribosyl AMP cyclohydrolase (EC 3.5.4.19), encoded by k141_6_16.
- L-Cysteate + H+ -> CO2 + Taurine in the cytosol. Sulfinoalanine decarboxylase (EC 4.1.1.15, 4.1.1.29), no gene assigned.
- Methanethiol + O-Succinyl-L-homoserine -> H+ + L-Methionine + Succinate in the cytosol. O succinylhomoserine lyase  methanethiol (EC 4.2.99.9), encoded by k141_42_50.
- L-Cysteine + H2O -> Hydrogen sulfide + Ammonium + Pyruvate in the cytosol. Tryptophanase  L cysteine (EC 4.4.1.1, 4.4.1.28, 4.4.1.8), encoded by k141_42_50.

Genes: k141_69_14, k141_42_159, k141_6_17, k141_39_8, k141_39_6, k141_63_2, k141_59_91, k141_59_88, k141_6_16, k141_42_50